Glyoxylate and dicarboxylate metabolism - Microbacterium sp. HA-8
KEGG pathway mici00630
Organism: Microbacterium sp. HA-8 (Prokaryotes > Bacteria > Actinomycetota > Microbacterium)
Derived from the reference map by orthology, which does not show that the pathway is active here.
Class: Metabolism > Carbohydrate metabolism

Glyoxylate cycle (module M00012, partly present):
Step 1: Acetyl-CoA + Oxaloacetate <=> Citrate. Citrate + CoA <=> Acetyl-CoA + H2O + Oxaloacetate (R00351, EC 2.3.3.1, 2.3.3.5). Catalysed by citrate synthase: AB2L57_07210; 2-methylcitrate synthase: AB2L57_16200.
Step 2: Citrate <=> cis-Aconitate. Citrate <=> cis-Aconitate + H2O (R01325, EC 4.2.1.3). Catalysed by aconitate hydratase A / 2-methylisocitrate dehydratase: AB2L57_12030.
Step 3: cis-Aconitate <=> Isocitrate. Isocitrate <=> cis-Aconitate + H2O (R01900, EC 4.2.1.3). Catalysed by aconitate hydratase A / 2-methylisocitrate dehydratase: AB2L57_12030.
Step 4: Isocitrate => Glyoxylate. Isocitrate <=> Succinate + Glyoxylate (R00479, EC 4.1.3.1). Catalysed by isocitrate/methylisocitrate lyase: AB2L57_14545.
Step 5: Acetyl-CoA + Glyoxylate <=> (S)-Malate. (S)-Malate + CoA <=> Acetyl-CoA + H2O + Glyoxylate (R00472, EC 2.3.3.9). Catalysed by malate synthase: AB2L57_03225.
Step 6: (S)-Malate <=> Oxaloacetate. Reaction R00342. No gene is listed for this step.

Further reactions:
Acetyl-CoA => Acetoacetyl-CoA. 2 Acetyl-CoA <=> CoA + Acetoacetyl-CoA (R00238, EC 2.3.1.9). Catalysed by acetyl-CoA C-acetyltransferase: AB2L57_09720.
Propanoyl-CoA => (S)-Methylmalonyl-CoA. ATP + Propanoyl-CoA + HCO3- <=> ADP + Orthophosphate + (S)-Methylmalonyl-CoA (R01859, EC 6.4.1.3). Catalysed by acetyl-CoA/propionyl-CoA/long-chain acyl-CoA carboxylase, biotin carboxylase, biotin carboxyl carrier protein: AB2L57_13565; propionyl-CoA/long-chain acyl-CoA carboxylase carboxyl transferase subunit: AB2L57_13530.
2-Phosphoglycolate => Glycolate. 2-Phosphoglycolate + H2O <=> Glycolate + Orthophosphate (R01334, EC 3.1.3.18). Catalysed by phosphoglycolate phosphatase: AB2L57_00170.
Glycolate + Oxygen <=> Glyoxylate + Hydrogen peroxide (R00475, EC 1.1.3.15). Catalysed by glycolate dehydrogenase FAD-linked subunit: AB2L57_04945.
Hydrogen peroxide => Oxygen. 2 Hydrogen peroxide <=> Oxygen + 2 H2O (R00009, EC 1.11.1.6). Catalysed by catalase: AB2L57_13270.
Glycine => L-Serine. 5,10-Methylenetetrahydrofolate + Glycine + H2O <=> Tetrahydrofolate + L-Serine (R00945, EC 2.1.2.1). Catalysed by glycine hydroxymethyltransferase: glyA (AB2L57_04970).
Glycine => Ammonia. Glycine + Tetrahydrofolate + NAD+ <=> 5,10-Methylenetetrahydrofolate + Ammonia + CO2 + NADH + H+ (R01221, EC 1.4.1.27). Catalysed by glycine cleavage system P protein (glycine dehydrogenase): gcvP (AB2L57_07130); dihydrolipoyl dehydrogenase: lpdA (AB2L57_01155), lpdA (AB2L57_08295), lpdA (AB2L57_12110); glycine cleavage system T protein (aminomethyltransferase): gcvT (AB2L57_07120); glycine cleavage system H protein: gcvH (AB2L57_07125).
2-Oxoglutarate + Glyoxylate => 2-Hydroxy-3-oxoadipate. 2-Hydroxy-3-oxoadipate + CO2 <=> 2-Oxoglutarate + Glyoxylate (R00474, EC 2.2.1.5). Catalysed by multifunctional 2-oxoglutarate metabolism enzyme: AB2L57_13105.
Glycolate => Glyoxylate. Glycolate + Acceptor <=> Glyoxylate + Reduced acceptor (R00476, EC 1.1.99.14). Catalysed by glycolate dehydrogenase FAD-linked subunit: AB2L57_04945.
L-Glutamate => L-Glutamine. ATP + L-Glutamate + Ammonia <=> ADP + Orthophosphate + L-Glutamine (R00253, EC 6.3.1.2). Catalysed by glutamine synthetase: glnA (AB2L57_12135), AB2L57_12185.
D-Glycerate => 2-Phospho-D-glycerate. D-Glycerate + ATP <=> 2-Phospho-D-glycerate + ADP (R08572, EC 2.7.1.165). Catalysed by glycerate 2-kinase: AB2L57_04060.
Acetate => Acetyl-CoA. ATP + Acetate + CoA <=> AMP + Diphosphate + Acetyl-CoA (R00235, EC 6.2.1.1). Catalysed by acetyl-CoA synthetase: acs (AB2L57_14060).
4-Hydroxy-2-oxoglutarate <=> Pyruvate + Glyoxylate (R00470, EC 4.1.3.42). Catalysed by 2-dehydro-3-deoxyphosphogluconate aldolase / (4S)-4-hydroxy-2-oxoglutarate aldolase: eda (AB2L57_06750).
N-Formylderivatives => Formate. 10-Formyltetrahydrofolate + H2O <=> Formate + Tetrahydrofolate (R00944, EC 3.5.1.10). Catalysed by formyltetrahydrofolate deformylase: purU (AB2L57_16640).

Other genes on the map:
aceB (AB2L57_14540): (GenBank) malate synthase

Modules complete in this genome:
Glycine cleavage system (M00621)
